# De Novo Triacylglycerol Biosynthesis TG(i-24:0/16:0/22:0) (SMP0165811)

Organism: Bos taurus
Category: Metabolite Pathway / Metabolic
Propagated by homology from SMP0042606

## Reactions among these elements
1. PA(i-24:0/16:0) + Water => DG(i-24:0/16:0/0:0) + Phosphate; enzyme: Phosphatidate phosphatase
2. DG(i-24:0/16:0/0:0) + Docosanoyl-CoA => TG(i-24:0/16:0/22:0) + Coenzyme A; enzyme: Diacylglycerol O-acyltransferase
3. Dihydroxyacetone phosphate + NADH => Glycerol 3-phosphate + NAD; enzyme: Glycerol-3-phosphate dehydrogenase [NAD(+)], cytoplasmic (GPD1)
4. Isotetracosanoyl-CoA + Glycerol 3-phosphate => Coenzyme A + LysoPA(i-24:0/0:0); enzyme: Glycerol-3-phosphate acyltransferase (GNPAT)

## Proteins
Glycerol-3-phosphate dehydrogenase [NAD(+)], cytoplasmic (GPD1, Q5EA88)

## Metabolites
Coenzyme A; DG(i-24:0/16:0/0:0); Dihydroxyacetone phosphate; Docosanoyl-CoA; Glycerol 3-phosphate; Hydrogen Ion; Isotetracosanoyl-CoA; LysoPA(i-24:0/0:0); NAD; NADH; PA(i-24:0/16:0); Phosphate; TG(i-24:0/16:0/22:0); Water

## Summary
A triglyceride (TG, triacylglycerol, TAG, or triacylglyceride) is an ester derived from glycerol and three fatty acids. Triglycerides are the main constituents of body fat in humans and other animals, as well as vegetable fat. They are also present in the blood to enable the bidirectional transference of adipose fat and blood glucose from the liver, and are a major component of human skin oils. (Wikipedia) De novo biosynthesis of triglycerides is also known as the phosphatidic acid pathway, and it is mainly associated with the liver and adipose tissue. All membrane-localized enzymes are coloured dark green in the image. First, dihydroxyacetone phosphate (or glycerone phosphate) from glycolysis is used by the cytosolic enzyme glycerol-3-phosphate dehydrogenase [NAD(+)] to synthesize sn-glycerol 3-phosphate. Second, the mitochondrial outer membrane enzyme glycerol-3-phosphate acyltransferase esterifies an acyl-group to the sn-1 position of sn-glycerol 3-phosphate to form 1-acyl-sn-glycerol 3-phosphate (lysophosphatidic acid or LPA). The next three steps are localized to the endoplasmic reticulum membrane. The enzyme 1-acyl-sn-glycerol-3-phosphate acyltransferase converts LPA into phosphatidic acid (1,2-diacyl-sn-glycerol 3-phosphate) by esterifying an acyl-group to the sn-2 position of the glycerol backbone. Next, magnesium-dependent phosphatidate phosphatase catalyzes the conversion of phosphatidic acid into diacylglycerol. Last, the enzyme diacylglycerol O-acyltransferase synthesizes triacylglycerol from diacylglycerol and a fatty acyl-CoA.

## References
PMID 16305752, PMID 16276094, PMID 11860120, PMID 19393038, PMID 11827942, PMID 12077321